KBase model GCF_000196695.1: Exchange and demand reactions
Organism: Rhodococcus equi 103S
100 reactions.

Boundary reactions, extracellular space, leaves the system: Gly-Gln; L-Serine; Amylotriose; BET; Gly-Cys; D-Alanine; Cytosine; L-methionine R-oxide; Sulfoacetate; hexanesulfonate; Gly-Met; Taurine; Maltohexaose; L-Cysteate; gly-asp-L; Vitamin B12; Gly-Phe; Ornithine; Thyminose; Glycerol-3-phosphate; Isethionate; Thiamin; D-Methionine; Hg2+; Maltose; Nitrite; MOPS; Ala-His; Uracil; Cys-Gly; H2S2O3; L-Glutamine; Ala-Gln; L-Valine; Cd2+; BIOT; Cbl; L-alanylglycine; Ala-Leu; L-Methionine S-oxide; L-Glutamate; Pb; L-Methionine; Allantoin; Arsenate; CO2; Vitamin B12r; L-Arginine; Gly-Tyr; ala-L-asp-L; Gly-Leu; methanesulfonate; ala-L-glu-L; Nitrate; gly-glu-L; met-L-ala-L; L-Tyrosine; L-Tryptophan; L-Leucine; D-Ribose; Arsenite; gly-pro-L; PPi; L-Proline; ethanesulfonate; Glycine; L-Isoleucine; D-Mannose; L-Phenylalanine; L-Lactate; Nicotinamide ribonucleotide; HYXN; D-Serine; butanesulfonate; Choline; Urea; ala-L-Thr-L; Fe(III)dicitrate; gly-asn-L; Citrate.
Boundary reactions, extracellular space, both ways: Ca2+; O2; H+; Sulfate; Mn2+; Cl-; fe3; K+; Co2+; Phosphate; Cu2+; Zn2+; Mg; D-Glucose; NH3; Na+; H2O.
Boundary reactions, cytosol, leaves the system: Biomass; glycogen(n-1); S-Adenosyl-4-methylthio-2-oxobutanoate.